Pflur_iSB1139 (auz107/DS_Lab): Indoleacetate Biosynthesis
Organism: an organism or community that the file does not name
3 reactions and 4 genes.

- indole-3-acetonitrile ⇌ ammonia + indole-3-acetate in the cytoplasm. nitrilase (EC 3.5.5.1), encoded by 1_PFLU2708.
- indole-3-acetamide ⇌ ammonia + indole-3-acetate in the cytoplasm. Amidase (EC 3.5.1.4), encoded by 1_PFLU3208.
- indole-3-acetonitrile ⇌ indole-3-acetamide in the cytoplasm. nitrile hydratase (cobalt-containing) (EC 4.2.1.84), encoded by 1_PFLU3210 and 1_PFLU3209.